AGORA 1.03 Bifidobacterium animalis lactis AD011: Pyrimidine catabolism
Organism: Bifidobacterium animalis lactis AD011
6 reactions and 2 genes.

reaction | equation | compartment | EC | gene rule | PMID
DUTP Diphosphatase | dUTP + H2O → dUMP + H+ + Diphosphate | cytosol | 3.6.1.-, 3.6.1.23, 3.6.1.9 | 442563.3.peg.997 | -
5-Nucleotidase (dUMP) | dUMP + H2O → Deoxyuridine + phosphate | cytosol | 3.1.3.5, 3.1.3.89 | 442563.3.peg.468 | -
5-Nucleotidase (UMP) | H2O + UMP → phosphate + Uridine | cytosol | 3.1.3.5 | 442563.3.peg.468 | -
5-Nucleotidase (dCMP) | dCMP + H2O → Deoxycytidine + phosphate | cytosol | 3.1.3.5, 3.1.3.89 | 442563.3.peg.468 | -
5-Nucleotidase (CMP) | CMP + H2O → Cytidine + phosphate | cytosol | 3.1.3.5, 3.1.3.91 | 442563.3.peg.468 | -
5-Nucleotidase (dTMP) | dTMP + H2O → phosphate + Thymidine | cytosol | 3.1.3.35, 3.1.3.5, 3.1.3.89 | 442563.3.peg.468 | -

Genes: 442563.3.peg.997, 442563.3.peg.468